One subsystem of modelKMX_SOD (edkerk/pcSecYeastSpecies), a genome-scale metabolic model of an organism or community that the file does not name: 21468 reactions and 269 genes (part 22 of 97).
The model file names no subsystems; reactions are grouped by the subsystem or pathway that their identifiers have in BiGG, VMH, KEGG or MetaCyc, so a group may be only a fragment of its pathway.

3390. KLMA_40491_OG_M1_ERNG_FLIII_NG_Rot2p_complex ER Glycan trimming III
   2 H2O[endoplasmic reticulum] + KLMA_40491_OG_M1_G1M9 [endoplasmic reticulum] => 2 D-glucose[endoplasmic reticulum] + KLMA_40491_OG_M1_M9 [endoplasmic reticulum]

3391. KLMA_40491_OG_M1_ERNG_FLIV_NG_Mns1p_complex ER demanosylation I
   2 H2O[endoplasmic reticulum] + KLMA_40491_OG_M1_M9 [endoplasmic reticulum] => 2 D-mannose [endoplasmic reticulum] + KLMA_40491_OG_M1_M8 [endoplasmic reticulum]

3392. KLMA_40491_OG_M1_M8_s_COPII_normal_ERGL1A_sec_Sec12p_Sar1p_Sec23p_Sec24p_Erv29p_Bet1p_Bos1p_complex Pre budding complex forming for soluble proteins
   H2O[endoplasmic reticulum] + GTP [endoplasmic reticulum] + KLMA_40491_OG_M1_M8 [endoplasmic reticulum] => H+[endoplasmic reticulum] + GDP [endoplasmic reticulum] + phosphate [endoplasmic reticulum] + KLMA_40491_OG_M1_M8_COP_coated [endoplasmic reticulum]

3393. KLMA_40491_OG_M1_M8_COPII_common_ERGLA_Sec12p_Sar1p_Sec23p_Sec24p_Erv29p COPII formation
   KLMA_40491_OG_M1_M8_COP_coated [endoplasmic reticulum] => KLMA 40491 OG M1 M8 COP coated [cytoplasm]

3394. KLMA_40491_OG_M1_M8_COPII_common_ERGLA_Ypt1p_Uso1p_bug1p_Bet3p_Bet5p_Trs20p_Trs23p_Trs31p_Trs33p COPII fusion
   H2O [cytoplasm] + GTP [cytoplasm] + KLMA 40491 OG M1 M8 COP coated [cytoplasm] => H+ [cytoplasm] + phosphate [cytoplasm] + GDP [cytoplasm] + KLMA 40491 OG M1 M8[Golgi] [Golgi]

3395. KLMA 40491 OG M1 M9 ERAD misfold sec Kar2p complex
   9 H2O[endoplasmic reticulum] + 9 ATP [endoplasmic reticulum] + KLMA_40491_OG_M1_M9 [endoplasmic reticulum] => 9 H+[endoplasmic reticulum] + 9 phosphate [endoplasmic reticulum] + 9 ADP [endoplasmic reticulum] + KLMA_40491_OG_M1_M9_misf [endoplasmic reticulum]

3396. KLMA_10032_GPI_the luminal part of the protein is attached to a GPI anchor via a phosphoethanolaminethe luminal part of the protein is attached to a GPI anchor via a phosphoethanolamine_GPIR_complex
   6-O-2-O-((2-aminoethyl)phosphoryl)-alpha-D-mannosyl-(1-2)-{alpha-D-mannosyl-2-O-((2-aminoethyl)phosphoryl)-(1-2)-alpha-D-mannosyl-(1-6)-2-O-((2-aminoethyl)phosphoryl)-alpha-D-mannosyl-(1-4)-alpha-D-glucosaminyl}-O-acyl-1-phosphatidyl-1D-myo-inositol [endoplasmic reticulum] + KLMA_10032 [endoplasmic reticulum] => H2O[endoplasmic reticulum] + KLMA_10032_GPI_G1 [endoplasmic reticulum]

3397. KLMA_10032_GPI_removes the acyl chain from the inositol_Bst1p
   KLMA_10032_GPI_G1 [endoplasmic reticulum] => palmitate [endoplasmic reticulum membrane] + KLMA_10032_GPI_G2 [endoplasmic reticulum]

3398. KLMA_40491_OG_M1_M9_ER demanosylation_s_ERAD3A_sec_Mns1p_complex
   2 H2O[endoplasmic reticulum] + KLMA_40491_OG_M1_M9_misf_G1 [endoplasmic reticulum] => 2 D-mannose [endoplasmic reticulum] + KLMA_40491_OG_M1_M9_misf_G2 [endoplasmic reticulum]

3399. KLMA_40491_OG_M1_M9_ERNG_FL_NG_Htm1p_Pdi1P complex ER demanosylation
   2 H2O[endoplasmic reticulum] + KLMA_40491_OG_M1_M9_misf_G2 [endoplasmic reticulum] => 2 D-mannose [endoplasmic reticulum] + KLMA_40491_OG_M1_M9_misf_G3 [endoplasmic reticulum]

3400. KLMA 40491 OG M1 M9 cycle accumulation sec acc kar2p complex
   90 H2O[endoplasmic reticulum] + 90 ATP [endoplasmic reticulum] + KLMA_40491_OG_M1_M9_misf2 [endoplasmic reticulum] => 90 H+[endoplasmic reticulum] + 90 phosphate [endoplasmic reticulum] + 90 ADP [endoplasmic reticulum] + KLMA_40491_OG_M1_M9_misfolding_acc [endoplasmic reticulum]

3401. KLMA_40509_DSB_PDI_BIP_NEFS_complex Formation of folding complex with Kar2ATP and disulfide bond formation
   13.7 H2O[endoplasmic reticulum] + 13.7 ATP [endoplasmic reticulum] + KLMA_40509 [endoplasmic reticulum] => 13.7 H+[endoplasmic reticulum] + 13.7 phosphate [endoplasmic reticulum] + 13.7 ADP [endoplasmic reticulum] + KLMA_40509_Kar2ATPcplx [endoplasmic reticulum]

3402. KLMA_40509_DSB_OG_M1_ERNG_FLI_NG_Cwh41p_complex ER Glycan trimming I
   4 H2O[endoplasmic reticulum] + KLMA_40509_DSB_OG_M1_G3M9 [endoplasmic reticulum] => 4 D-glucose[endoplasmic reticulum] + KLMA_40509_DSB_OG_M1_G2M9 [endoplasmic reticulum]

3403. KLMA_40509_DSB_OG_M1_ERNG_FLII_NG_Rot2p_complex ER Glycan trimming II
   4 H2O[endoplasmic reticulum] + KLMA_40509_DSB_OG_M1_G2M9 [endoplasmic reticulum] => 4 D-glucose[endoplasmic reticulum] + KLMA_40509_DSB_OG_M1_G1M9 [endoplasmic reticulum]

3404. KLMA_40509_DSB_OG_M1_ERNG_FLIII_NG_Rot2p_complex ER Glycan trimming III
   4 H2O[endoplasmic reticulum] + KLMA_40509_DSB_OG_M1_G1M9 [endoplasmic reticulum] => 4 D-glucose[endoplasmic reticulum] + KLMA_40509_DSB_OG_M1_M9 [endoplasmic reticulum]

3405. KLMA_40509_DSB_OG_M1_ERNG_FLIV_NG_Mns1p_complex ER demanosylation I
   4 H2O[endoplasmic reticulum] + KLMA_40509_DSB_OG_M1_M9 [endoplasmic reticulum] => 4 D-mannose [endoplasmic reticulum] + KLMA_40509_DSB_OG_M1_M8 [endoplasmic reticulum]

3406. KLMA_40509_DSB_OG_M1_M8_s_COPII_normal_ERGL1A_sec_Sec12p_Sar1p_Sec23p_Sec24p_Erv29p_Bet1p_Bos1p_complex Pre budding complex forming for soluble proteins
   H2O[endoplasmic reticulum] + GTP [endoplasmic reticulum] + KLMA_40509_DSB_OG_M1_M8 [endoplasmic reticulum] => H+[endoplasmic reticulum] + GDP [endoplasmic reticulum] + phosphate [endoplasmic reticulum] + KLMA_40509_DSB_OG_M1_M8_COP_coated [endoplasmic reticulum]

3407. KLMA_40509_DSB_OG_M1_M8_COPII_common_ERGLA_Sec12p_Sar1p_Sec23p_Sec24p_Erv29p COPII formation
   KLMA_40509_DSB_OG_M1_M8_COP_coated [endoplasmic reticulum] => KLMA 40509 DSB OG M1 M8 COP coated [cytoplasm]

3408. KLMA_40509_DSB_OG_M1_M8_COPII_common_ERGLA_Ypt1p_Uso1p_bug1p_Bet3p_Bet5p_Trs20p_Trs23p_Trs31p_Trs33p COPII fusion
   H2O [cytoplasm] + GTP [cytoplasm] + KLMA 40509 DSB OG M1 M8 COP coated [cytoplasm] => H+ [cytoplasm] + phosphate [cytoplasm] + GDP [cytoplasm] + KLMA 40509 DSB OG M1 M8[Golgi] [Golgi]

3409. KLMA 40509 DSB OG M1 M9 ERAD misfold sec Kar2p complex
   14 H2O[endoplasmic reticulum] + 14 ATP [endoplasmic reticulum] + KLMA_40509_DSB_OG_M1_M9 [endoplasmic reticulum] => 14 H+[endoplasmic reticulum] + 14 phosphate [endoplasmic reticulum] + 14 ADP [endoplasmic reticulum] + KLMA_40509_DSB_OG_M1_M9_misf [endoplasmic reticulum]

3410. KLMA 40511 OG M1 ERAD misfold sec Kar2p complex
   H2O[endoplasmic reticulum] + ATP [endoplasmic reticulum] + KLMA_40511_OG_M1 [endoplasmic reticulum] => H+[endoplasmic reticulum] + phosphate [endoplasmic reticulum] + ADP [endoplasmic reticulum] + KLMA_40511_OG_M1_misf [endoplasmic reticulum]

3411. KLMA 40511 OG M1 cycle accumulation sec acc kar2p complex
   10 H2O[endoplasmic reticulum] + 10 ATP [endoplasmic reticulum] + KLMA_40511_OG_M1_misf2 [endoplasmic reticulum] => 10 H+[endoplasmic reticulum] + 10 phosphate [endoplasmic reticulum] + 10 ADP [endoplasmic reticulum] + KLMA_40511_OG_M1_misfolding_acc [endoplasmic reticulum]

3412. KLMA_40511_OG_M1_COPII_TransM_ERGL1B_sec_Sec12p_Sar1p_Sec23p_Sec24p_Bet1p_Bos1p_complex Pre budding complex forming for soluble proteins
   H2O[endoplasmic reticulum] + GTP [endoplasmic reticulum] + KLMA_40511_OG_M1 [endoplasmic reticulum] => H+[endoplasmic reticulum] + GDP [endoplasmic reticulum] + phosphate [endoplasmic reticulum] + KLMA_40511_OG_M1_COP_coated [endoplasmic reticulum]

3413. KLMA_40511_OG_M1_COPII_common_ERGLA_Sec12p_Sar1p_Sec23p_Sec24p_Erv29p COPII formation
   KLMA_40511_OG_M1_COP_coated [endoplasmic reticulum] => KLMA 40511 OG M1 COP coated [cytoplasm]

3414. KLMA_40511_OG_M1_COPII_common_ERGLA_Ypt1p_Uso1p_bug1p_Bet3p_Bet5p_Trs20p_Trs23p_Trs31p_Trs33p COPII fusion
   H2O [cytoplasm] + GTP [cytoplasm] + KLMA 40511 OG M1 COP coated [cytoplasm] => H+ [cytoplasm] + phosphate [cytoplasm] + GDP [cytoplasm] + KLMA 40511 OG M1[Golgi] [Golgi]

3415. KLMA_40528_OG_M1_ERNG_FLI_NG_Cwh41p_complex ER Glycan trimming I
   H2O[endoplasmic reticulum] + KLMA_40528_OG_M1_G3M9 [endoplasmic reticulum] => D-glucose[endoplasmic reticulum] + KLMA_40528_OG_M1_G2M9 [endoplasmic reticulum]

3416. KLMA_40528_OG_M1_ERNG_FLII_NG_Rot2p_complex ER Glycan trimming II
   H2O[endoplasmic reticulum] + KLMA_40528_OG_M1_G2M9 [endoplasmic reticulum] => D-glucose[endoplasmic reticulum] + KLMA_40528_OG_M1_G1M9 [endoplasmic reticulum]

3417. KLMA_40528_OG_M1_ERNG_FLIII_NG_Rot2p_complex ER Glycan trimming III
   H2O[endoplasmic reticulum] + KLMA_40528_OG_M1_G1M9 [endoplasmic reticulum] => D-glucose[endoplasmic reticulum] + KLMA_40528_OG_M1_M9 [endoplasmic reticulum]

3418. KLMA_40528_OG_M1_ERNG_FLIV_NG_Mns1p_complex ER demanosylation I
   H2O[endoplasmic reticulum] + KLMA_40528_OG_M1_M9 [endoplasmic reticulum] => D-mannose [endoplasmic reticulum] + KLMA_40528_OG_M1_M8 [endoplasmic reticulum]

3419. KLMA_40528_OG_M1_M8_COPII_TransM_ERGL1B_sec_Sec12p_Sar1p_Sec23p_Sec24p_Bet1p_Bos1p_complex Pre budding complex forming for soluble proteins
   H2O[endoplasmic reticulum] + GTP [endoplasmic reticulum] + KLMA_40528_OG_M1_M8 [endoplasmic reticulum] => H+[endoplasmic reticulum] + GDP [endoplasmic reticulum] + phosphate [endoplasmic reticulum] + KLMA_40528_OG_M1_M8_COP_coated [endoplasmic reticulum]

3420. KLMA_40528_OG_M1_M8_COPII_common_ERGLA_Sec12p_Sar1p_Sec23p_Sec24p_Erv29p COPII formation
   KLMA_40528_OG_M1_M8_COP_coated [endoplasmic reticulum] => KLMA 40528 OG M1 M8 COP coated [cytoplasm]

3421. KLMA_40528_OG_M1_M8_COPII_common_ERGLA_Ypt1p_Uso1p_bug1p_Bet3p_Bet5p_Trs20p_Trs23p_Trs31p_Trs33p COPII fusion
   H2O [cytoplasm] + GTP [cytoplasm] + KLMA 40528 OG M1 M8 COP coated [cytoplasm] => H+ [cytoplasm] + phosphate [cytoplasm] + GDP [cytoplasm] + KLMA 40528 OG M1 M8[Golgi] [Golgi]

3422. KLMA 40528 OG M1 M9 ERAD misfold sec Kar2p complex
   13 H2O[endoplasmic reticulum] + 13 ATP [endoplasmic reticulum] + KLMA_40528_OG_M1_M9 [endoplasmic reticulum] => 13 H+[endoplasmic reticulum] + 13 phosphate [endoplasmic reticulum] + 13 ADP [endoplasmic reticulum] + KLMA_40528_OG_M1_M9_misf [endoplasmic reticulum]

3423. KLMA_40528_OG_M1_M9_ER demanosylation_s_ERAD3A_sec_Mns1p_complex
   H2O[endoplasmic reticulum] + KLMA_40528_OG_M1_M9_misf_G1 [endoplasmic reticulum] => D-mannose [endoplasmic reticulum] + KLMA_40528_OG_M1_M9_misf_G2 [endoplasmic reticulum]

3424. KLMA_40528_OG_M1_M9_ERNG_FL_NG_Htm1p_Pdi1P complex ER demanosylation
   H2O[endoplasmic reticulum] + KLMA_40528_OG_M1_M9_misf_G2 [endoplasmic reticulum] => D-mannose [endoplasmic reticulum] + KLMA_40528_OG_M1_M9_misf_G3 [endoplasmic reticulum]

3425. KLMA 40528 OG M1 M9 cycle accumulation sec acc kar2p complex
   130 H2O[endoplasmic reticulum] + 130 ATP [endoplasmic reticulum] + KLMA_40528_OG_M1_M9_misf2 [endoplasmic reticulum] => 130 H+[endoplasmic reticulum] + 130 phosphate [endoplasmic reticulum] + 130 ADP [endoplasmic reticulum] + KLMA_40528_OG_M1_M9_misfolding_acc [endoplasmic reticulum]

3426. KLMA 40537 ERAD misfold sec Kar2p complex
   8 H2O[endoplasmic reticulum] + 8 ATP [endoplasmic reticulum] + KLMA_40537 [endoplasmic reticulum] => 8 H+[endoplasmic reticulum] + 8 phosphate [endoplasmic reticulum] + 8 ADP [endoplasmic reticulum] + KLMA_40537_misf [endoplasmic reticulum]

3427. KLMA 40537 cycle accumulation sec acc kar2p complex
   80 H2O[endoplasmic reticulum] + 80 ATP [endoplasmic reticulum] + KLMA_40537_misf2 [endoplasmic reticulum] => 80 H+[endoplasmic reticulum] + 80 phosphate [endoplasmic reticulum] + 80 ADP [endoplasmic reticulum] + KLMA_40537_misfolding_acc [endoplasmic reticulum]

3428. KLMA_40537_s_COPII_normal_ERGL1A_sec_Sec12p_Sar1p_Sec23p_Sec24p_Erv29p_Bet1p_Bos1p_complex Pre budding complex forming for soluble proteins
   H2O[endoplasmic reticulum] + GTP [endoplasmic reticulum] + KLMA_40537 [endoplasmic reticulum] => H+[endoplasmic reticulum] + GDP [endoplasmic reticulum] + phosphate [endoplasmic reticulum] + KLMA_40537_COP_coated [endoplasmic reticulum]

3429. KLMA_40537_COPII_common_ERGLA_Sec12p_Sar1p_Sec23p_Sec24p_Erv29p COPII formation
   KLMA_40537_COP_coated [endoplasmic reticulum] => KLMA 40537 COP coated [cytoplasm]

3430. KLMA_40537_COPII_common_ERGLA_Ypt1p_Uso1p_bug1p_Bet3p_Bet5p_Trs20p_Trs23p_Trs31p_Trs33p COPII fusion
   H2O [cytoplasm] + GTP [cytoplasm] + KLMA 40537 COP coated [cytoplasm] => H+ [cytoplasm] + phosphate [cytoplasm] + GDP [cytoplasm] + KLMA_40537[Golgi] [Golgi]

3431. KLMA_40539_GPI_removal of the unsaturated acyl chain at the sn-2 position of diacylglycerol to form lyso-GPI_Per1p
   H2O[endoplasmic reticulum] + KLMA_40539_GPI_G2 [endoplasmic reticulum] => oleate [endoplasmic reticulum] + KLMA_40539_GPI_G3 [endoplasmic reticulum]

3432. KLMA_40539_GPI_G6_M9_ER demanosylation_s_ERAD3A_sec_Mns1p_complex
   2 H2O[endoplasmic reticulum] + KLMA_40539_GPI_G6_M9_misf_G1 [endoplasmic reticulum] => 2 D-mannose [endoplasmic reticulum] + KLMA_40539_GPI_G6_M9_misf_G2 [endoplasmic reticulum]

3433. KLMA_40539_GPI_G6_M9_ERNG_FL_NG_Htm1p_Pdi1P complex ER demanosylation
   2 H2O[endoplasmic reticulum] + KLMA_40539_GPI_G6_M9_misf_G2 [endoplasmic reticulum] => 2 D-mannose [endoplasmic reticulum] + KLMA_40539_GPI_G6_M9_misf_G3 [endoplasmic reticulum]

3434. KLMA 40539 GPI G6 M9 GPImisfoldII
   H2O[endoplasmic reticulum] + KLMA_40539_GPI_G6_M9_misf_G3 [endoplasmic reticulum] => 6-O-2-O-alpha-D-mannosyl-(1-2)-{alpha-D-mannosyl-2-O-((2-aminoethyl)phosphoryl)-(1-2)-alpha-D-mannosyl-(1-6)-2-O-((2-aminoethyl)phosphoryl)-alpha-D-mannosyl-(1-4)-alpha-D-glucosaminyl}-O-inositol-P-ceramide C (C26) [endoplasmic reticulum] + KLMA_40539_GPI_G6_M9_misf_G4 [endoplasmic reticulum]

3435. KLMA 40539 GPI G6 M9 cycle accumulation sec acc kar2p complex
   130 H2O[endoplasmic reticulum] + 130 ATP [endoplasmic reticulum] + KLMA_40539_GPI_G6_M9_misf2 [endoplasmic reticulum] => 130 H+[endoplasmic reticulum] + 130 phosphate [endoplasmic reticulum] + 130 ADP [endoplasmic reticulum] + KLMA_40539_GPI_G6_M9_misfolding_acc [endoplasmic reticulum]

3436. KLMA_40569_ERNG_FLI_NG_Cwh41p_complex ER Glycan trimming I
   3 H2O[endoplasmic reticulum] + KLMA_40569_G3M9 [endoplasmic reticulum] => 3 D-glucose[endoplasmic reticulum] + KLMA_40569_G2M9 [endoplasmic reticulum]

3437. KLMA_40569_ERNG_FLII_NG_Rot2p_complex ER Glycan trimming II
   3 H2O[endoplasmic reticulum] + KLMA_40569_G2M9 [endoplasmic reticulum] => 3 D-glucose[endoplasmic reticulum] + KLMA_40569_G1M9 [endoplasmic reticulum]

3438. KLMA_40569_ERNG_FLIII_NG_Rot2p_complex ER Glycan trimming III
   3 H2O[endoplasmic reticulum] + KLMA_40569_G1M9 [endoplasmic reticulum] => 3 D-glucose[endoplasmic reticulum] + KLMA_40569_M9 [endoplasmic reticulum]

3439. KLMA_40569_ERNG_FLIV_NG_Mns1p_complex ER demanosylation I
   3 H2O[endoplasmic reticulum] + KLMA_40569_M9 [endoplasmic reticulum] => 3 D-mannose [endoplasmic reticulum] + KLMA_40569_M8 [endoplasmic reticulum]

3440. KLMA_40569_M8_COPII_TransM_ERGL1B_sec_Sec12p_Sar1p_Sec23p_Sec24p_Bet1p_Bos1p_complex Pre budding complex forming for soluble proteins
   H2O[endoplasmic reticulum] + GTP [endoplasmic reticulum] + KLMA_40569_M8 [endoplasmic reticulum] => H+[endoplasmic reticulum] + GDP [endoplasmic reticulum] + phosphate [endoplasmic reticulum] + KLMA_40569_M8_COP_coated [endoplasmic reticulum]

3441. KLMA_40569_M8_COPII_common_ERGLA_Sec12p_Sar1p_Sec23p_Sec24p_Erv29p COPII formation
   KLMA_40569_M8_COP_coated [endoplasmic reticulum] => KLMA 40569 M8 COP coated [cytoplasm]

3442. KLMA_40569_M8_COPII_common_ERGLA_Ypt1p_Uso1p_bug1p_Bet3p_Bet5p_Trs20p_Trs23p_Trs31p_Trs33p COPII fusion
   H2O [cytoplasm] + GTP [cytoplasm] + KLMA 40569 M8 COP coated [cytoplasm] => H+ [cytoplasm] + phosphate [cytoplasm] + GDP [cytoplasm] + KLMA 40569 M8[Golgi] [Golgi]

3443. KLMA 40569 M9 ERAD misfold sec Kar2p complex
   15 H2O[endoplasmic reticulum] + 15 ATP [endoplasmic reticulum] + KLMA_40569_M9 [endoplasmic reticulum] => 15 H+[endoplasmic reticulum] + 15 phosphate [endoplasmic reticulum] + 15 ADP [endoplasmic reticulum] + KLMA_40569_M9_misf [endoplasmic reticulum]

3444. KLMA_40569_M9_ER demanosylation_s_ERAD3A_sec_Mns1p_complex
   3 H2O[endoplasmic reticulum] + KLMA_40569_M9_misf_G1 [endoplasmic reticulum] => 3 D-mannose [endoplasmic reticulum] + KLMA_40569_M9_misf_G2 [endoplasmic reticulum]

3445. KLMA_40569_M9_ERNG_FL_NG_Htm1p_Pdi1P complex ER demanosylation
   3 H2O[endoplasmic reticulum] + KLMA_40569_M9_misf_G2 [endoplasmic reticulum] => 3 D-mannose [endoplasmic reticulum] + KLMA_40569_M9_misf_G3 [endoplasmic reticulum]

3446. KLMA 40569 M9 cycle accumulation sec acc kar2p complex
   150 H2O[endoplasmic reticulum] + 150 ATP [endoplasmic reticulum] + KLMA_40569_M9_misf2 [endoplasmic reticulum] => 150 H+[endoplasmic reticulum] + 150 phosphate [endoplasmic reticulum] + 150 ADP [endoplasmic reticulum] + KLMA_40569_M9_misfolding_acc [endoplasmic reticulum]

3447. KLMA 40573 ERAD misfold sec Kar2p complex
   21 H2O[endoplasmic reticulum] + 21 ATP [endoplasmic reticulum] + KLMA_40573 [endoplasmic reticulum] => 21 H+[endoplasmic reticulum] + 21 phosphate [endoplasmic reticulum] + 21 ADP [endoplasmic reticulum] + KLMA_40573_misf [endoplasmic reticulum]

3448. KLMA 40573 cycle accumulation sec acc kar2p complex
   210 H2O[endoplasmic reticulum] + 210 ATP [endoplasmic reticulum] + KLMA_40573_misf2 [endoplasmic reticulum] => 210 H+[endoplasmic reticulum] + 210 phosphate [endoplasmic reticulum] + 210 ADP [endoplasmic reticulum] + KLMA_40573_misfolding_acc [endoplasmic reticulum]

3449. KLMA_40573_COPII_TransM_ERGL1B_sec_Sec12p_Sar1p_Sec23p_Sec24p_Bet1p_Bos1p_complex Pre budding complex forming for soluble proteins
   H2O[endoplasmic reticulum] + GTP [endoplasmic reticulum] + KLMA_40573 [endoplasmic reticulum] => H+[endoplasmic reticulum] + GDP [endoplasmic reticulum] + phosphate [endoplasmic reticulum] + KLMA_40573_COP_coated [endoplasmic reticulum]

3450. KLMA_40573_COPII_common_ERGLA_Sec12p_Sar1p_Sec23p_Sec24p_Erv29p COPII formation
   KLMA_40573_COP_coated [endoplasmic reticulum] => KLMA 40573 COP coated [cytoplasm]

3451. KLMA_40573_COPII_common_ERGLA_Ypt1p_Uso1p_bug1p_Bet3p_Bet5p_Trs20p_Trs23p_Trs31p_Trs33p COPII fusion
   H2O [cytoplasm] + GTP [cytoplasm] + KLMA 40573 COP coated [cytoplasm] => H+ [cytoplasm] + phosphate [cytoplasm] + GDP [cytoplasm] + KLMA_40573[Golgi] [Golgi]

3452. KLMA_40583_ERNG_FLI_NG_Cwh41p_complex ER Glycan trimming I
   6 H2O[endoplasmic reticulum] + KLMA_40583_G3M9 [endoplasmic reticulum] => 6 D-glucose[endoplasmic reticulum] + KLMA_40583_G2M9 [endoplasmic reticulum]

3453. KLMA_40583_ERNG_FLII_NG_Rot2p_complex ER Glycan trimming II
   6 H2O[endoplasmic reticulum] + KLMA_40583_G2M9 [endoplasmic reticulum] => 6 D-glucose[endoplasmic reticulum] + KLMA_40583_G1M9 [endoplasmic reticulum]

3454. KLMA_40583_ERNG_FLIII_NG_Rot2p_complex ER Glycan trimming III
   6 H2O[endoplasmic reticulum] + KLMA_40583_G1M9 [endoplasmic reticulum] => 6 D-glucose[endoplasmic reticulum] + KLMA_40583_M9 [endoplasmic reticulum]

3455. KLMA_40583_ERNG_FLIV_NG_Mns1p_complex ER demanosylation I
   6 H2O[endoplasmic reticulum] + KLMA_40583_M9 [endoplasmic reticulum] => 6 D-mannose [endoplasmic reticulum] + KLMA_40583_M8 [endoplasmic reticulum]

3456. KLMA_40583_M8_COPII_TransM_ERGL1B_sec_Sec12p_Sar1p_Sec23p_Sec24p_Bet1p_Bos1p_complex Pre budding complex forming for soluble proteins
   H2O[endoplasmic reticulum] + GTP [endoplasmic reticulum] + KLMA_40583_M8 [endoplasmic reticulum] => H+[endoplasmic reticulum] + GDP [endoplasmic reticulum] + phosphate [endoplasmic reticulum] + KLMA_40583_M8_COP_coated [endoplasmic reticulum]

3457. KLMA_40583_M8_COPII_common_ERGLA_Sec12p_Sar1p_Sec23p_Sec24p_Erv29p COPII formation
   KLMA_40583_M8_COP_coated [endoplasmic reticulum] => KLMA 40583 M8 COP coated [cytoplasm]

3458. KLMA_40583_M8_COPII_common_ERGLA_Ypt1p_Uso1p_bug1p_Bet3p_Bet5p_Trs20p_Trs23p_Trs31p_Trs33p COPII fusion
   H2O [cytoplasm] + GTP [cytoplasm] + KLMA 40583 M8 COP coated [cytoplasm] => H+ [cytoplasm] + phosphate [cytoplasm] + GDP [cytoplasm] + KLMA 40583 M8[Golgi] [Golgi]

3459. KLMA 40583 M9 ERAD misfold sec Kar2p complex
   14 H2O[endoplasmic reticulum] + 14 ATP [endoplasmic reticulum] + KLMA_40583_M9 [endoplasmic reticulum] => 14 H+[endoplasmic reticulum] + 14 phosphate [endoplasmic reticulum] + 14 ADP [endoplasmic reticulum] + KLMA_40583_M9_misf [endoplasmic reticulum]

3460. KLMA_40583_M9_ER demanosylation_s_ERAD3A_sec_Mns1p_complex
   6 H2O[endoplasmic reticulum] + KLMA_40583_M9_misf_G1 [endoplasmic reticulum] => 6 D-mannose [endoplasmic reticulum] + KLMA_40583_M9_misf_G2 [endoplasmic reticulum]

3461. KLMA_40583_M9_ERNG_FL_NG_Htm1p_Pdi1P complex ER demanosylation
   6 H2O[endoplasmic reticulum] + KLMA_40583_M9_misf_G2 [endoplasmic reticulum] => 6 D-mannose [endoplasmic reticulum] + KLMA_40583_M9_misf_G3 [endoplasmic reticulum]

3462. KLMA_10260_GPI_the luminal part of the protein is attached to a GPI anchor via a phosphoethanolaminethe luminal part of the protein is attached to a GPI anchor via a phosphoethanolamine_GPIR_complex
   6-O-2-O-((2-aminoethyl)phosphoryl)-alpha-D-mannosyl-(1-2)-{alpha-D-mannosyl-2-O-((2-aminoethyl)phosphoryl)-(1-2)-alpha-D-mannosyl-(1-6)-2-O-((2-aminoethyl)phosphoryl)-alpha-D-mannosyl-(1-4)-alpha-D-glucosaminyl}-O-acyl-1-phosphatidyl-1D-myo-inositol [endoplasmic reticulum] + KLMA_10260 [endoplasmic reticulum] => H2O[endoplasmic reticulum] + KLMA_10260_GPI_G1 [endoplasmic reticulum]

3463. KLMA_10260_GPI_removes the acyl chain from the inositol_Bst1p
   KLMA_10260_GPI_G1 [endoplasmic reticulum] => palmitate [endoplasmic reticulum membrane] + KLMA_10260_GPI_G2 [endoplasmic reticulum]

3464. KLMA 40583 M9 cycle accumulation sec acc kar2p complex
   140 H2O[endoplasmic reticulum] + 140 ATP [endoplasmic reticulum] + KLMA_40583_M9_misf2 [endoplasmic reticulum] => 140 H+[endoplasmic reticulum] + 140 phosphate [endoplasmic reticulum] + 140 ADP [endoplasmic reticulum] + KLMA_40583_M9_misfolding_acc [endoplasmic reticulum]

3465. KLMA_40592_ERNG_FLI_NG_Cwh41p_complex ER Glycan trimming I
   2 H2O[endoplasmic reticulum] + KLMA_40592_G3M9 [endoplasmic reticulum] => 2 D-glucose[endoplasmic reticulum] + KLMA_40592_G2M9 [endoplasmic reticulum]

3466. KLMA_40592_ERNG_FLII_NG_Rot2p_complex ER Glycan trimming II
   2 H2O[endoplasmic reticulum] + KLMA_40592_G2M9 [endoplasmic reticulum] => 2 D-glucose[endoplasmic reticulum] + KLMA_40592_G1M9 [endoplasmic reticulum]

3467. KLMA_40592_ERNG_FLIII_NG_Rot2p_complex ER Glycan trimming III
   2 H2O[endoplasmic reticulum] + KLMA_40592_G1M9 [endoplasmic reticulum] => 2 D-glucose[endoplasmic reticulum] + KLMA_40592_M9 [endoplasmic reticulum]

3468. KLMA_40592_ERNG_FLIV_NG_Mns1p_complex ER demanosylation I
   2 H2O[endoplasmic reticulum] + KLMA_40592_M9 [endoplasmic reticulum] => 2 D-mannose [endoplasmic reticulum] + KLMA_40592_M8 [endoplasmic reticulum]

3469. KLMA_40592_M8_COPII_TransM_ERGL1B_sec_Sec12p_Sar1p_Sec23p_Sec24p_Bet1p_Bos1p_complex Pre budding complex forming for soluble proteins
   H2O[endoplasmic reticulum] + GTP [endoplasmic reticulum] + KLMA_40592_M8 [endoplasmic reticulum] => H+[endoplasmic reticulum] + GDP [endoplasmic reticulum] + phosphate [endoplasmic reticulum] + KLMA_40592_M8_COP_coated [endoplasmic reticulum]

3470. KLMA_40592_M8_COPII_common_ERGLA_Sec12p_Sar1p_Sec23p_Sec24p_Erv29p COPII formation
   KLMA_40592_M8_COP_coated [endoplasmic reticulum] => KLMA 40592 M8 COP coated [cytoplasm]

3471. KLMA_40592_M8_COPII_common_ERGLA_Ypt1p_Uso1p_bug1p_Bet3p_Bet5p_Trs20p_Trs23p_Trs31p_Trs33p COPII fusion
   H2O [cytoplasm] + GTP [cytoplasm] + KLMA 40592 M8 COP coated [cytoplasm] => H+ [cytoplasm] + phosphate [cytoplasm] + GDP [cytoplasm] + KLMA 40592 M8[Golgi] [Golgi]

3472. KLMA 40592 M9 ERAD misfold sec Kar2p complex
   8 H2O[endoplasmic reticulum] + 8 ATP [endoplasmic reticulum] + KLMA_40592_M9 [endoplasmic reticulum] => 8 H+[endoplasmic reticulum] + 8 phosphate [endoplasmic reticulum] + 8 ADP [endoplasmic reticulum] + KLMA_40592_M9_misf [endoplasmic reticulum]

3473. KLMA_40592_M9_ER demanosylation_s_ERAD3A_sec_Mns1p_complex
   2 H2O[endoplasmic reticulum] + KLMA_40592_M9_misf_G1 [endoplasmic reticulum] => 2 D-mannose [endoplasmic reticulum] + KLMA_40592_M9_misf_G2 [endoplasmic reticulum]

3474. KLMA_40592_M9_ERNG_FL_NG_Htm1p_Pdi1P complex ER demanosylation
   2 H2O[endoplasmic reticulum] + KLMA_40592_M9_misf_G2 [endoplasmic reticulum] => 2 D-mannose [endoplasmic reticulum] + KLMA_40592_M9_misf_G3 [endoplasmic reticulum]

3475. KLMA 40592 M9 cycle accumulation sec acc kar2p complex
   80 H2O[endoplasmic reticulum] + 80 ATP [endoplasmic reticulum] + KLMA_40592_M9_misf2 [endoplasmic reticulum] => 80 H+[endoplasmic reticulum] + 80 phosphate [endoplasmic reticulum] + 80 ADP [endoplasmic reticulum] + KLMA_40592_M9_misfolding_acc [endoplasmic reticulum]

3476. KLMA_40627_ERNG_FLI_NG_Cwh41p_complex ER Glycan trimming I
   3 H2O[endoplasmic reticulum] + KLMA_40627_G3M9 [endoplasmic reticulum] => 3 D-glucose[endoplasmic reticulum] + KLMA_40627_G2M9 [endoplasmic reticulum]

3477. KLMA_40627_ERNG_FLII_NG_Rot2p_complex ER Glycan trimming II
   3 H2O[endoplasmic reticulum] + KLMA_40627_G2M9 [endoplasmic reticulum] => 3 D-glucose[endoplasmic reticulum] + KLMA_40627_G1M9 [endoplasmic reticulum]

3478. KLMA_40627_ERNG_FLIII_NG_Rot2p_complex ER Glycan trimming III
   3 H2O[endoplasmic reticulum] + KLMA_40627_G1M9 [endoplasmic reticulum] => 3 D-glucose[endoplasmic reticulum] + KLMA_40627_M9 [endoplasmic reticulum]

3479. KLMA_40627_ERNG_FLIV_NG_Mns1p_complex ER demanosylation I
   3 H2O[endoplasmic reticulum] + KLMA_40627_M9 [endoplasmic reticulum] => 3 D-mannose [endoplasmic reticulum] + KLMA_40627_M8 [endoplasmic reticulum]

3480. KLMA_40627_M8_COPII_TransM_ERGL1B_sec_Sec12p_Sar1p_Sec23p_Sec24p_Bet1p_Bos1p_complex Pre budding complex forming for soluble proteins
   H2O[endoplasmic reticulum] + GTP [endoplasmic reticulum] + KLMA_40627_M8 [endoplasmic reticulum] => H+[endoplasmic reticulum] + GDP [endoplasmic reticulum] + phosphate [endoplasmic reticulum] + KLMA_40627_M8_COP_coated [endoplasmic reticulum]

3481. KLMA_40627_M8_COPII_common_ERGLA_Sec12p_Sar1p_Sec23p_Sec24p_Erv29p COPII formation
   KLMA_40627_M8_COP_coated [endoplasmic reticulum] => KLMA 40627 M8 COP coated [cytoplasm]

3482. KLMA_40627_M8_COPII_common_ERGLA_Ypt1p_Uso1p_bug1p_Bet3p_Bet5p_Trs20p_Trs23p_Trs31p_Trs33p COPII fusion
   H2O [cytoplasm] + GTP [cytoplasm] + KLMA 40627 M8 COP coated [cytoplasm] => H+ [cytoplasm] + phosphate [cytoplasm] + GDP [cytoplasm] + KLMA 40627 M8[Golgi] [Golgi]

3483. KLMA 40627 M9 ERAD misfold sec Kar2p complex
   16 H2O[endoplasmic reticulum] + 16 ATP [endoplasmic reticulum] + KLMA_40627_M9 [endoplasmic reticulum] => 16 H+[endoplasmic reticulum] + 16 phosphate [endoplasmic reticulum] + 16 ADP [endoplasmic reticulum] + KLMA_40627_M9_misf [endoplasmic reticulum]

3484. KLMA_40627_M9_ER demanosylation_s_ERAD3A_sec_Mns1p_complex
   3 H2O[endoplasmic reticulum] + KLMA_40627_M9_misf_G1 [endoplasmic reticulum] => 3 D-mannose [endoplasmic reticulum] + KLMA_40627_M9_misf_G2 [endoplasmic reticulum]

3485. KLMA_40627_M9_ERNG_FL_NG_Htm1p_Pdi1P complex ER demanosylation
   3 H2O[endoplasmic reticulum] + KLMA_40627_M9_misf_G2 [endoplasmic reticulum] => 3 D-mannose [endoplasmic reticulum] + KLMA_40627_M9_misf_G3 [endoplasmic reticulum]

3486. KLMA 40627 M9 cycle accumulation sec acc kar2p complex
   160 H2O[endoplasmic reticulum] + 160 ATP [endoplasmic reticulum] + KLMA_40627_M9_misf2 [endoplasmic reticulum] => 160 H+[endoplasmic reticulum] + 160 phosphate [endoplasmic reticulum] + 160 ADP [endoplasmic reticulum] + KLMA_40627_M9_misfolding_acc [endoplasmic reticulum]

3487. KLMA_50001_ERNG_FLI_NG_Cwh41p_complex ER Glycan trimming I
   3 H2O[endoplasmic reticulum] + KLMA_50001_G3M9 [endoplasmic reticulum] => 3 D-glucose[endoplasmic reticulum] + KLMA_50001_G2M9 [endoplasmic reticulum]

3488. KLMA_50001_ERNG_FLII_NG_Rot2p_complex ER Glycan trimming II
   3 H2O[endoplasmic reticulum] + KLMA_50001_G2M9 [endoplasmic reticulum] => 3 D-glucose[endoplasmic reticulum] + KLMA_50001_G1M9 [endoplasmic reticulum]

3489. KLMA_50001_ERNG_FLIII_NG_Rot2p_complex ER Glycan trimming III
   3 H2O[endoplasmic reticulum] + KLMA_50001_G1M9 [endoplasmic reticulum] => 3 D-glucose[endoplasmic reticulum] + KLMA_50001_M9 [endoplasmic reticulum]

3490. KLMA_50001_ERNG_FLIV_NG_Mns1p_complex ER demanosylation I
   3 H2O[endoplasmic reticulum] + KLMA_50001_M9 [endoplasmic reticulum] => 3 D-mannose [endoplasmic reticulum] + KLMA_50001_M8 [endoplasmic reticulum]

3491. KLMA_50001_M8_COPII_TransM_ERGL1B_sec_Sec12p_Sar1p_Sec23p_Sec24p_Bet1p_Bos1p_complex Pre budding complex forming for soluble proteins
   H2O[endoplasmic reticulum] + GTP [endoplasmic reticulum] + KLMA_50001_M8 [endoplasmic reticulum] => H+[endoplasmic reticulum] + GDP [endoplasmic reticulum] + phosphate [endoplasmic reticulum] + KLMA_50001_M8_COP_coated [endoplasmic reticulum]

3492. KLMA_50001_M8_COPII_common_ERGLA_Sec12p_Sar1p_Sec23p_Sec24p_Erv29p COPII formation
   KLMA_50001_M8_COP_coated [endoplasmic reticulum] => KLMA 50001 M8 COP coated [cytoplasm]

3493. KLMA_50001_M8_COPII_common_ERGLA_Ypt1p_Uso1p_bug1p_Bet3p_Bet5p_Trs20p_Trs23p_Trs31p_Trs33p COPII fusion
   H2O [cytoplasm] + GTP [cytoplasm] + KLMA 50001 M8 COP coated [cytoplasm] => H+ [cytoplasm] + phosphate [cytoplasm] + GDP [cytoplasm] + KLMA 50001 M8[Golgi] [Golgi]

3494. KLMA 50001 M9 ERAD misfold sec Kar2p complex
   14 H2O[endoplasmic reticulum] + 14 ATP [endoplasmic reticulum] + KLMA_50001_M9 [endoplasmic reticulum] => 14 H+[endoplasmic reticulum] + 14 phosphate [endoplasmic reticulum] + 14 ADP [endoplasmic reticulum] + KLMA_50001_M9_misf [endoplasmic reticulum]

3495. KLMA_50001_M9_ER demanosylation_s_ERAD3A_sec_Mns1p_complex
   3 H2O[endoplasmic reticulum] + KLMA_50001_M9_misf_G1 [endoplasmic reticulum] => 3 D-mannose [endoplasmic reticulum] + KLMA_50001_M9_misf_G2 [endoplasmic reticulum]

3496. KLMA_50001_M9_ERNG_FL_NG_Htm1p_Pdi1P complex ER demanosylation
   3 H2O[endoplasmic reticulum] + KLMA_50001_M9_misf_G2 [endoplasmic reticulum] => 3 D-mannose [endoplasmic reticulum] + KLMA_50001_M9_misf_G3 [endoplasmic reticulum]

3497. KLMA 50001 M9 cycle accumulation sec acc kar2p complex
   140 H2O[endoplasmic reticulum] + 140 ATP [endoplasmic reticulum] + KLMA_50001_M9_misf2 [endoplasmic reticulum] => 140 H+[endoplasmic reticulum] + 140 phosphate [endoplasmic reticulum] + 140 ADP [endoplasmic reticulum] + KLMA_50001_M9_misfolding_acc [endoplasmic reticulum]

3498. KLMA_50020_ERNG_FLI_NG_Cwh41p_complex ER Glycan trimming I
   7 H2O[endoplasmic reticulum] + KLMA_50020_G3M9 [endoplasmic reticulum] => 7 D-glucose[endoplasmic reticulum] + KLMA_50020_G2M9 [endoplasmic reticulum]

3499. KLMA_50020_ERNG_FLII_NG_Rot2p_complex ER Glycan trimming II
   7 H2O[endoplasmic reticulum] + KLMA_50020_G2M9 [endoplasmic reticulum] => 7 D-glucose[endoplasmic reticulum] + KLMA_50020_G1M9 [endoplasmic reticulum]

3500. KLMA_50020_ERNG_FLIII_NG_Rot2p_complex ER Glycan trimming III
   7 H2O[endoplasmic reticulum] + KLMA_50020_G1M9 [endoplasmic reticulum] => 7 D-glucose[endoplasmic reticulum] + KLMA_50020_M9 [endoplasmic reticulum]

3501. KLMA_50020_ERNG_FLIV_NG_Mns1p_complex ER demanosylation I
   7 H2O[endoplasmic reticulum] + KLMA_50020_M9 [endoplasmic reticulum] => 7 D-mannose [endoplasmic reticulum] + KLMA_50020_M8 [endoplasmic reticulum]

3502. KLMA_50020_M8_COPII_TransM_ERGL1B_sec_Sec12p_Sar1p_Sec23p_Sec24p_Bet1p_Bos1p_complex Pre budding complex forming for soluble proteins
   H2O[endoplasmic reticulum] + GTP [endoplasmic reticulum] + KLMA_50020_M8 [endoplasmic reticulum] => H+[endoplasmic reticulum] + GDP [endoplasmic reticulum] + phosphate [endoplasmic reticulum] + KLMA_50020_M8_COP_coated [endoplasmic reticulum]

3503. KLMA_50020_M8_COPII_common_ERGLA_Sec12p_Sar1p_Sec23p_Sec24p_Erv29p COPII formation
   KLMA_50020_M8_COP_coated [endoplasmic reticulum] => KLMA 50020 M8 COP coated [cytoplasm]

3504. KLMA_50020_M8_COPII_common_ERGLA_Ypt1p_Uso1p_bug1p_Bet3p_Bet5p_Trs20p_Trs23p_Trs31p_Trs33p COPII fusion
   H2O [cytoplasm] + GTP [cytoplasm] + KLMA 50020 M8 COP coated [cytoplasm] => H+ [cytoplasm] + phosphate [cytoplasm] + GDP [cytoplasm] + KLMA 50020 M8[Golgi] [Golgi]

3505. KLMA 50020 M9 ERAD misfold sec Kar2p complex
   16 H2O[endoplasmic reticulum] + 16 ATP [endoplasmic reticulum] + KLMA_50020_M9 [endoplasmic reticulum] => 16 H+[endoplasmic reticulum] + 16 phosphate [endoplasmic reticulum] + 16 ADP [endoplasmic reticulum] + KLMA_50020_M9_misf [endoplasmic reticulum]

3506. KLMA_50020_M9_ER demanosylation_s_ERAD3A_sec_Mns1p_complex
   7 H2O[endoplasmic reticulum] + KLMA_50020_M9_misf_G1 [endoplasmic reticulum] => 7 D-mannose [endoplasmic reticulum] + KLMA_50020_M9_misf_G2 [endoplasmic reticulum]

3507. KLMA_50020_M9_ERNG_FL_NG_Htm1p_Pdi1P complex ER demanosylation
   7 H2O[endoplasmic reticulum] + KLMA_50020_M9_misf_G2 [endoplasmic reticulum] => 7 D-mannose [endoplasmic reticulum] + KLMA_50020_M9_misf_G3 [endoplasmic reticulum]

3508. KLMA 50020 M9 cycle accumulation sec acc kar2p complex
   160 H2O[endoplasmic reticulum] + 160 ATP [endoplasmic reticulum] + KLMA_50020_M9_misf2 [endoplasmic reticulum] => 160 H+[endoplasmic reticulum] + 160 phosphate [endoplasmic reticulum] + 160 ADP [endoplasmic reticulum] + KLMA_50020_M9_misfolding_acc [endoplasmic reticulum]

3509. KLMA_50032_OG_M1_ERNG_FLI_NG_Cwh41p_complex ER Glycan trimming I
   2 H2O[endoplasmic reticulum] + KLMA_50032_OG_M1_G3M9 [endoplasmic reticulum] => 2 D-glucose[endoplasmic reticulum] + KLMA_50032_OG_M1_G2M9 [endoplasmic reticulum]

3510. KLMA_50032_OG_M1_ERNG_FLII_NG_Rot2p_complex ER Glycan trimming II
   2 H2O[endoplasmic reticulum] + KLMA_50032_OG_M1_G2M9 [endoplasmic reticulum] => 2 D-glucose[endoplasmic reticulum] + KLMA_50032_OG_M1_G1M9 [endoplasmic reticulum]

3511. KLMA_50032_OG_M1_ERNG_FLIII_NG_Rot2p_complex ER Glycan trimming III
   2 H2O[endoplasmic reticulum] + KLMA_50032_OG_M1_G1M9 [endoplasmic reticulum] => 2 D-glucose[endoplasmic reticulum] + KLMA_50032_OG_M1_M9 [endoplasmic reticulum]

3512. KLMA_50032_OG_M1_ERNG_FLIV_NG_Mns1p_complex ER demanosylation I
   2 H2O[endoplasmic reticulum] + KLMA_50032_OG_M1_M9 [endoplasmic reticulum] => 2 D-mannose [endoplasmic reticulum] + KLMA_50032_OG_M1_M8 [endoplasmic reticulum]

3513. KLMA_50032_OG_M1_M8_COPII_TransM_ERGL1B_sec_Sec12p_Sar1p_Sec23p_Sec24p_Bet1p_Bos1p_complex Pre budding complex forming for soluble proteins
   H2O[endoplasmic reticulum] + GTP [endoplasmic reticulum] + KLMA_50032_OG_M1_M8 [endoplasmic reticulum] => H+[endoplasmic reticulum] + GDP [endoplasmic reticulum] + phosphate [endoplasmic reticulum] + KLMA_50032_OG_M1_M8_COP_coated [endoplasmic reticulum]

3514. KLMA_50032_OG_M1_M8_COPII_common_ERGLA_Sec12p_Sar1p_Sec23p_Sec24p_Erv29p COPII formation
   KLMA_50032_OG_M1_M8_COP_coated [endoplasmic reticulum] => KLMA 50032 OG M1 M8 COP coated [cytoplasm]

3515. KLMA_50032_OG_M1_M8_COPII_common_ERGLA_Ypt1p_Uso1p_bug1p_Bet3p_Bet5p_Trs20p_Trs23p_Trs31p_Trs33p COPII fusion
   H2O [cytoplasm] + GTP [cytoplasm] + KLMA 50032 OG M1 M8 COP coated [cytoplasm] => H+ [cytoplasm] + phosphate [cytoplasm] + GDP [cytoplasm] + KLMA 50032 OG M1 M8[Golgi] [Golgi]

3516. KLMA 50032 OG M1 M9 ERAD misfold sec Kar2p complex
   14 H2O[endoplasmic reticulum] + 14 ATP [endoplasmic reticulum] + KLMA_50032_OG_M1_M9 [endoplasmic reticulum] => 14 H+[endoplasmic reticulum] + 14 phosphate [endoplasmic reticulum] + 14 ADP [endoplasmic reticulum] + KLMA_50032_OG_M1_M9_misf [endoplasmic reticulum]

3517. KLMA_50032_OG_M1_M9_ER demanosylation_s_ERAD3A_sec_Mns1p_complex
   2 H2O[endoplasmic reticulum] + KLMA_50032_OG_M1_M9_misf_G1 [endoplasmic reticulum] => 2 D-mannose [endoplasmic reticulum] + KLMA_50032_OG_M1_M9_misf_G2 [endoplasmic reticulum]

3518. KLMA_50032_OG_M1_M9_ERNG_FL_NG_Htm1p_Pdi1P complex ER demanosylation
   2 H2O[endoplasmic reticulum] + KLMA_50032_OG_M1_M9_misf_G2 [endoplasmic reticulum] => 2 D-mannose [endoplasmic reticulum] + KLMA_50032_OG_M1_M9_misf_G3 [endoplasmic reticulum]

3519. KLMA 50032 OG M1 M9 cycle accumulation sec acc kar2p complex
   140 H2O[endoplasmic reticulum] + 140 ATP [endoplasmic reticulum] + KLMA_50032_OG_M1_M9_misf2 [endoplasmic reticulum] => 140 H+[endoplasmic reticulum] + 140 phosphate [endoplasmic reticulum] + 140 ADP [endoplasmic reticulum] + KLMA_50032_OG_M1_M9_misfolding_acc [endoplasmic reticulum]

3520. KLMA 50040 ERAD misfold sec Kar2p complex
   15 H2O[endoplasmic reticulum] + 15 ATP [endoplasmic reticulum] + KLMA_50040 [endoplasmic reticulum] => 15 H+[endoplasmic reticulum] + 15 phosphate [endoplasmic reticulum] + 15 ADP [endoplasmic reticulum] + KLMA_50040_misf [endoplasmic reticulum]

3521. KLMA 50040 cycle accumulation sec acc kar2p complex
   150 H2O[endoplasmic reticulum] + 150 ATP [endoplasmic reticulum] + KLMA_50040_misf2 [endoplasmic reticulum] => 150 H+[endoplasmic reticulum] + 150 phosphate [endoplasmic reticulum] + 150 ADP [endoplasmic reticulum] + KLMA_50040_misfolding_acc [endoplasmic reticulum]

3522. KLMA_50040_COPII_TransM_ERGL1B_sec_Sec12p_Sar1p_Sec23p_Sec24p_Bet1p_Bos1p_complex Pre budding complex forming for soluble proteins
   H2O[endoplasmic reticulum] + GTP [endoplasmic reticulum] + KLMA_50040 [endoplasmic reticulum] => H+[endoplasmic reticulum] + GDP [endoplasmic reticulum] + phosphate [endoplasmic reticulum] + KLMA_50040_COP_coated [endoplasmic reticulum]

3523. KLMA_50040_COPII_common_ERGLA_Sec12p_Sar1p_Sec23p_Sec24p_Erv29p COPII formation
   KLMA_50040_COP_coated [endoplasmic reticulum] => KLMA 50040 COP coated [cytoplasm]

3524. KLMA_50040_COPII_common_ERGLA_Ypt1p_Uso1p_bug1p_Bet3p_Bet5p_Trs20p_Trs23p_Trs31p_Trs33p COPII fusion
   H2O [cytoplasm] + GTP [cytoplasm] + KLMA 50040 COP coated [cytoplasm] => H+ [cytoplasm] + phosphate [cytoplasm] + GDP [cytoplasm] + KLMA_50040[Golgi] [Golgi]

3525. KLMA_10689_GPI_the luminal part of the protein is attached to a GPI anchor via a phosphoethanolaminethe luminal part of the protein is attached to a GPI anchor via a phosphoethanolamine_GPIR_complex
   6-O-2-O-((2-aminoethyl)phosphoryl)-alpha-D-mannosyl-(1-2)-{alpha-D-mannosyl-2-O-((2-aminoethyl)phosphoryl)-(1-2)-alpha-D-mannosyl-(1-6)-2-O-((2-aminoethyl)phosphoryl)-alpha-D-mannosyl-(1-4)-alpha-D-glucosaminyl}-O-acyl-1-phosphatidyl-1D-myo-inositol [endoplasmic reticulum] + KLMA_10689 [endoplasmic reticulum] => H2O[endoplasmic reticulum] + KLMA_10689_GPI_G1 [endoplasmic reticulum]

Subsystem: Transport